One subsystem of Path2Models BMID000000141217, a genome-scale metabolic model of Comamonas testosteroni (strain CNB-2): 8 reactions and 13 genes.
The model assigns no subsystems; reactions are grouped by the KEGG pathway of their KEGG reaction, so a group may be only a fragment of its pathway. Arrows are two-way because the pipeline did not curate directions.

reaction | equation | compartment | EC | gene rule | PMID
Hydrogen selenide:NADP+ oxidoreductase | 2 H(+) + 3 H2O + 3 NADP(+) + hydrogen selenide <-> 5 H(+) + selenous acid + 3 NADPH | intracellular | 1.8.1.2, 1.8.1.9 | CtCNB1_0884 or CtCNB1_3176 | -
ATP:selenide, water phosphotransferase | H2O + ATP + hydrogen selenide <-> H(+) + selenophosphate + AMP + phosphate | intracellular | 2.7.9.3 | CtCNB1_2773 | -
selenophosphate:L-seryl-tRNASec selenium transferase | H(+) + phosphate + L-selenocysteinyl-tRNA(Sec) <-> selenophosphate + L-seryl-tRNA(Sec) | intracellular | 2.9.1.1 | CtCNB1_2125 | -
ATP:selenate adenylyltransferase | 2 H(+) + selenic acid + ATP <-> 2 H(+) + diphosphate(3-) + adenosine 5'-phosphoselenate | intracellular | 2.7.7.4 | CtCNB1_2028 or CtCNB1_2029 or CtCNB1_3173 or CtCNB1_3174 | -
Selenomethionine:tRNAMet ligase (AMP-forming) | diphosphate(3-) + AMP + Sem-tRNA(Met) <-> L-selenomethionine + ATP + tRNA(Met) | intracellular | 6.1.1.10 | CtCNB1_3850 | -
5-methyltetrahydropteroyltri-L-glutamate:L-selenohomocysteine Se-methyltransferase | 5 H(+) + L-selenomethionine + tetrahydropteroyltri-L-glutamate(4-) <-> 5 H(+) + selenohomocysteine + 5-methyltetrahydropteroyltri-L-glutamate(4-) | intracellular | 2.1.1.13, 2.1.1.14 | CtCNB1_0126 or CtCNB1_0181 or CtCNB1_1254 | -
Selenocystathionine L-homocysteine-lyase (deaminating) | 2 H(+) + NH4(+) + pyruvate + selenohomocysteine <-> 2 H(+) + L-selenocystathionine + H2O | intracellular | 4.4.1.8 | CtCNB1_2948 | -
methaneselenol:NADP+ oxidoreductase | 2 H2O + 2 NADP(+) + methylselenol <-> 2 H(+) + Methylselenic acid + 2 NADPH | intracellular | 1.8.1.9 | CtCNB1_0884 or CtCNB1_3176 | -

Subsystem: Selenocompound metabolism